KBase model GCF_000013745.1: Terpenoid backbone biosynthesis
Organism: Rhodopseudomonas palustris BisB18
13 reactions and 8 genes.
The model file names no subsystems; reactions are grouped by the subsystem or pathway that their identifiers have in BiGG, VMH, KEGG or MetaCyc, so a group may be only a fragment of its pathway.

1. dimethyallyl diphosphate:NADP+ oxidoreductase (rxn04996_c0), EC 1.17.1.2
   NADPH + H+ + 1-Hydroxy-2-methyl-2-butenyl 4-diphosphate → H2O + NADP + DMAPP  (cytosol)
   Genes: RPC_RS20385 and RPC_RS08640

2. Dimethylallyl-diphosphate:isopentenyl-diphosphate (rxn01213_c0), EC 2.5.1.1
   Isopentenyldiphosphate + DMAPP → PPi + H+ + Geranyldiphosphate  (cytosol)
   Genes: RPC_RS06480 and RPC_RS02515

3. Geranyl-diphosphate:isopentenyl-diphosphate geranyltrans-transferase (rxn01466_c0), EC 2.5.1.10
   Isopentenyldiphosphate + Geranyldiphosphate → PPi + H+ + Farnesyldiphosphate  (cytosol)
   Genes: RPC_RS06480 and RPC_RS02515

4. trans,trans-Farnesyl-diphosphate:isopentenyl-diphosphate farnesyltranstransferase (rxn01486_c0), EC 2.5.1.29
   Isopentenyldiphosphate + Farnesyldiphosphate → PPi + H+ + Geranylgeranyl diphosphate  (cytosol)
   Genes: RPC_RS06480

5. Undecaprenyl diphosphate synthase (rxn09345_c0), EC 2.5.1.31
   8 Isopentenyldiphosphate + Farnesyldiphosphate ⇌ 8 PPi + 8 H+ + Bactoprenyl diphosphate  (cytosol)
   Genes: RPC_RS12205

6. (2E,6E)-farnesyl-diphosphate:isopentenyl-diphosphate farnesyltranstransferase (adding 3 isopentenyl units) (rxn13477_c0), EC 2.5.1.83
   3 Isopentenyldiphosphate + Farnesyldiphosphate → 3 PPi + 3 H+ + all-trans-Hexaprenyl diphosphate  (cytosol)

7. 1-Deoxy-D-xylulose-5-phosphate isomeroreductase (rxn03958_c0), EC 1.1.1.267
   NADP + 2-C-methyl-D-erythritol4-phosphate ⇌ NADPH + H+ + 1-deoxy-D-xylulose5-phosphate  (cytosol)
   Genes: RPC_RS12215

8. 1-hydroxy-2-methyl-2-(E)-butenyl 4-diphosphate reductase (dmpp) (rxn08352_c0), EC 1.17.1.2
   NADH + H+ + 1-Hydroxy-2-methyl-2-butenyl 4-diphosphate → H2O + NAD + DMAPP  (cytosol)
   Genes: RPC_RS20385 and RPC_RS08640

9. isopentenyl-diphosphate:NAD+ oxidoreductase (rxn08756_c0), EC 1.17.1.2
   NADH + H+ + 1-Hydroxy-2-methyl-2-butenyl 4-diphosphate → H2O + NAD + Isopentenyldiphosphate  (cytosol)
   Genes: RPC_RS20385 and RPC_RS08640

10. CTP: 2-C-Methyl-D-erythritol 4-phosphate cytidylyltransferase (rxn03907_c0), EC 2.7.7.60
   CTP + 2-C-methyl-D-erythritol4-phosphate ⇌ PPi + 4--cytidine5-diphospho-2-C-methyl-D-erythritol  (cytosol)
   Genes: RPC_RS12885

11. ATP:4-(Cytidine 5'-diphospho)-2-C-methyl-D-erythritol 2-phosphotransferase (rxn03908_c0), EC 2.7.1.148
   ATP + 4--cytidine5-diphospho-2-C-methyl-D-erythritol ⇌ ADP + H+ + 2-phospho-4--cytidine5-diphospho-2-C-methyl-D-erythritol  (cytosol)
   Genes: RPC_RS21805

12. 2-Phospho-4-(cytidine 5'-diphospho)-2-C-methyl-D-erythritol CMP-lyase (cyclizing) (rxn03910_c0), EC 4.6.1.12
   2-phospho-4--cytidine5-diphospho-2-C-methyl-D-erythritol ⇌ CMP + 2-C-methyl-D-erythritol2-4-cyclodiphosphate  (cytosol)
   Genes: RPC_RS12885

13. isopentenyl-diphosphate:NAD(P)+ oxidoreductase (rxn04113_c0), EC 1.17.1.2
   NADPH + H+ + 1-Hydroxy-2-methyl-2-butenyl 4-diphosphate → H2O + NADP + Isopentenyldiphosphate  (cytosol)
   Genes: RPC_RS20385 and RPC_RS08640